One subsystem of B_wexlerae (DriesClose/Validation-PaRMMoSaHN), a genome-scale metabolic model of an organism or community that the file does not name: 3 reactions.

- 2 GSH + Insulin <=> Oxidized glutathione + Insulin dithiol in the cytosol. Glutathione:protein-disulfide oxidoreductase (EC 1.8.4.2), no gene assigned.
- Oxidized glutathione + Protein dithiol <=> 2 GSH + Protein disulfide in the cytosol. Glutathione:protein-disulfide oxidoreductase (EC 1.8.4.2), no gene assigned.
- 2 GSH + glutaredoxin (oxidized) <=> Oxidized glutathione + glutaredoxin (reduced) in the cytosol. glutaredoxin reductase (EC 1.8.4.2), no gene assigned.

Subsystem: glutathione-glutaredoxin redox reactions